Cardiolipin Biosynthesis CL(22:6(4Z,7Z,10Z,13Z,16Z,19Z)/14:0/16:0/18:1(9Z)) (SMP0229955)

Organism: Homo sapiens
Category: Metabolite Pathway / Metabolic

Description:
Cardiolipin (CL) is an important component of the inner mitochondrial membrane where it constitutes about 20% of the total lipid composition. It is essential for the optimal function of numerous enzymes that are involved in mitochondrial energy metabolism (Wikipedia). Cardiolipin biosynthesis occurs mainly in the mitochondria, but there also exists an alternative synthesis route for CDP-diacylglycerol that takes place in the endoplasmic reticulum. This second route may supplement this pathway. All membrane-localized enzymes are coloured dark green in the image. First, dihydroxyacetone phosphate (or glycerone phosphate) from glycolysis is used by the cytosolic enzyme glycerol-3-phosphate dehydrogenase [NAD(+)] to synthesize sn-glycerol 3-phosphate. Second, the mitochondrial outer membrane enzyme glycerol-3-phosphate acyltransferase esterifies an acyl-group to the sn-1 position of sn-glycerol 3-phosphate to form 1-acyl-sn-glycerol 3-phosphate (lysophosphatidic acid or LPA). Third, the enzyme 1-acyl-sn-glycerol-3-phosphate acyltransferase converts LPA into phosphatidic acid (PA or 1,2-diacyl-sn-glycerol 3-phosphate) by esterifying an acyl-group to the sn-2 position of the glycerol backbone. PA is then transferred to the inner mitochondrial membrane to continue cardiolipin synthesis. Fourth, magnesium-dependent phosphatidate cytidylyltransferase catalyzes the conversion of PA into CDP-diacylglycerol. Fifth, CDP-diacylglycerol--glycerol-3-phosphate 3-phosphatidyltransferase synthesizes phosphatidylglycerophosphate (PGP). Sixth, phosphatidylglycerophosphatase and protein-tyrosine phosphatase dephosphorylates PGP to form phosphatidylglycerol (PG). Last, cardiolipin synthase catalyzes the synthesis of cardiolipin by transferring a phosphatidyl group from a second CDP-diacylglycerol to PG. It requires a divalent metal cation cofactor.

Reactions among these elements:
1. Dihydroxyacetone phosphate + NADH => Glycerol 3-phosphate + NAD; catalysed by Glycerol-3-phosphate dehydrogenase [NAD(+)], cytoplasmic (GPD1)
2. Docosahexaenoyl-CoA + Glycerol 3-phosphate => Coenzyme A + LysoPA(22:6(4Z,7Z,10Z,13Z,16Z,19Z)/0:0); catalysed by Glycerol-3-phosphate acyltransferase (GPAM)

Proteins:
Glycerol-3-phosphate dehydrogenase [NAD(+)], cytoplasmic (GPD1, P21695); 1-Acyl-sn-glycerol-3-phosphate acyltransferase epsilon (AGPAT5, Q9NUQ2); Phosphatidate cytidylyltransferase 2 (CDS2, O95674); CDP-diacylglycerol--glycerol-3-phosphate 3-phosphatidyltransferase, mitochondrial (PGS1, Q32NB8); Phosphatidylglycerophosphatase and protein-tyrosine phosphatase 1 (PTPMT1, Q8WUK0); Cardiolipin synthase (CRLS1, Q9UJA2); Glycerol-3-phosphate acyltransferase

Genes in the diagram:
GPAM

Metabolites:
CDP-DG(16:0/18:1(9Z)); Coenzyme A; Cytidine monophosphate; Cytidine triphosphate; Dihydroxyacetone phosphate; Docosahexaenoyl-CoA; Glycerol 3-phosphate; Hydrogen Ion; LysoPA(22:6(4Z,7Z,10Z,13Z,16Z,19Z)/0:0); NAD; NADH; PA(22:6(4Z,7Z,10Z,13Z,16Z,19Z)/14:0); PG(16:0/16:0); Phosphate; Pyrophosphate; Tetradecanoyl-CoA ; Water

References:
PMID 16678169, PMID 21173190, PMID 22409430, PMID 18238778, PMID 16460752, PMID 24549054, PMID 7772607, PMID 14702039, PMID 17974005